Gut microbiome atlas model msp_0668: Phenylalanine metabolism
Organism: Coprococcus sp. CAG:782 (metagenomic species pangenome msp_0668)
7 reactions.
The model file names no subsystems; reactions are grouped by the subsystem or pathway that their identifiers have in BiGG, VMH, KEGG or MetaCyc, so a group may be only a fragment of its pathway.

reaction | equation | compartment | EC | gene rule | PMID
rxn00493: L-Phenylalanine:2-oxoglutarate aminotransferase | 2-Oxoglutarate + L-Phenylalanine <-> L-Glutamate + Phenylpyruvate | cytosol | 2.6.1.1, 2.6.1.1, 2.6.1.9, 2.6.1.5, 2.6.1.57, 2.6.1.58, 2.6.1.9 | - | -
rxn00540: 4-hydroxy-2-oxopentanoate pyruvate-lyase | Pyruvate + Acetaldehyde <-> 4-Hydroxy-2-oxovalerate | cytosol | 4.1.3.39 | - | -
rxn01037: N-Benzoylglycine amidohydrolase | H2O + Hippurate <-> Glycine + Benzoate | cytosol | 3.5.1.32 | - | -
rxn01426: S-Adenosyl-L-methionine:caffeoyl-CoA 3-O-methyltransferase | S-Adenosyl-L-methionine + Caffeoyl-CoA -> S-Adenosyl-homocysteine + H+ + Feruloyl-CoA | cytosol | 2.1.1.104 | - | -
rxn01842: Phenylacetate:CoA ligase | ATP + CoA + PACT -> PPi + AMP + Phenylacetyl-CoA | cytosol | 6.2.1.30 | - | -
rxn02754: Acetyl-CoA:D-amino-acid N-acetyltransferase | Acetyl-CoA + D-Phenylalanine -> CoA + H+ + N-Acetyl-D-phenylalanine | cytosol | 2.3.1.36 | - | -
rxn04750: (S)-3-hydroxyacyl-CoA:NAD+ oxidoreductase | NADH + H+ + 3-Oxoadipyl-CoA -> NAD + (3S)-3-Hydroxyadipyl-CoA | cytosol | 1.1.1.35 | - | -